One subsystem of KBase model GCF_000017145.1, a genome-scale metabolic model of Sinorhizobium medicae WSM419: 29 reactions and 31 genes.
The model file names no subsystems; reactions are grouped by the subsystem or pathway that their identifiers have in BiGG, VMH, KEGG or MetaCyc, so a group may be only a fragment of its pathway.

reaction | equation | compartment | EC | gene rule | PMID
biotin-carboxyl-carrier-protein:carbon-dioxide ligase (ADP-forming) | ATP + H2CO3 + Holo-[carboxylase] <-> ADP + Phosphate + H+ + Carboxybiotin-carboxyl-carrier protein | cytosol | 6.3.4.14 | Smed_0952 and Smed_0953 | -
Dodecanoyl-[acyl-carrier protein]:malonyl-CoA C-acyltransferase(decarboxylating, oxoacyl- and enoyl-reducing) | NADH + 2 H+ + (2E)-Dodecenoyl-[acp] -> NAD + Dodecanoyl-ACP | cytosol | 1.3.1.9, 2.3.1.86 | Smed_0512 and Smed_3448 | -
dodecanoyl-[acyl-carrier-protein]:malonyl-[acyl-carrier-protein] C-acyltransferase (decarboxylating) | Dodecanoyl-ACP + Malonyl-acyl-carrierprotein- -> CO2 + 3-oxotetradecanoyl-acp + ACP | cytosol | 2.3.1.179, 2.3.1.180, 2.3.1.41 | (Smed_6194 and Smed_1738 and Smed_0829 and Smed_0747) or Smed_3449 | -
(3R)-3-Hydroxytetradecanoyl-[acyl-carrier-protein]:NADP+ oxidoreductase | NADP + HMA <-> NADPH + 3-oxotetradecanoyl-acp | cytosol | 1.1.1.100, 2.3.1.85, 2.3.1.86 | Smed_0745 and Smed_3570 and Smed_5588 and Smed_0368 and Smed_3034 and Smed_2448 and Smed_3652 and Smed_6193 and Smed_3033 and Smed_5749 and Smed_3132 and Smed_1707 and Smed_5537 and Smed_5061 and Smed_3165 | -
[Acyl-carrier-protein] acetyltransferase | CoA + H+ + hexadecanoyl-acp <-> Palmitoyl-CoA + ACP | cytosol | - | Smed_0744 | -
Malonyl-CoA:[acyl-carrier-protein] S-malonyltransferase | H+ + Malonyl-CoA + ACP <-> CoA + Malonyl-acyl-carrierprotein- | cytosol | 2.3.1.39, 2.3.1.85, 2.3.1.86 | Smed_0744 | -
butyryl-[acyl-carrier protein]:malonyl-[acyl-carrier-protein] C-acyltransferase (decarboxylating) | Butyryl-ACP + Malonyl-acyl-carrierprotein- -> CO2 + 3-Oxohexanoyl-[acp] + ACP | cytosol | 2.3.1.179, 2.3.1.180, 2.3.1.41 | (Smed_6194 and Smed_1738 and Smed_0829 and Smed_0747) or Smed_3449 | -
(3R)-3-Hydroxyhexanoyl-[acyl-carrier-protein]:NADP+ oxidoreductase | NADP + D-3-Hydroxyhexanoyl-[acp] <-> NADPH + 3-Oxohexanoyl-[acp] | cytosol | 1.1.1.100, 2.3.1.85, 2.3.1.86 | Smed_0745 and Smed_3570 and Smed_5588 and Smed_0368 and Smed_3034 and Smed_2448 and Smed_6193 and Smed_5061 and Smed_3033 and Smed_3132 and Smed_5749 and Smed_1707 and Smed_5537 and Smed_3652 and Smed_3165 | -
acetyl-CoA:[acyl-carrier-protein] S-acetyltransferase | Acetyl-CoA + ACP <-> CoA + Acetyl-ACP | cytosol | 2.3.1.179, 2.3.1.180, 2.3.1.38 | Smed_6194 and Smed_1738 and Smed_0829 and Smed_0747 | -
Acyl-[acyl-carrier-protein]:malonyl-[acyl-carrier-protein] C-acyltransferase (decarboxylating) | Malonyl-acyl-carrierprotein- + Acetyl-ACP -> CO2 + Acetoacetyl-ACP + ACP | cytosol | 2.3.1.179, 2.3.1.180, 2.3.1.41 | (Smed_6194 and Smed_1738 and Smed_0829 and Smed_0747) or Smed_3449 | -
(3R)-3-Hydroxybutanoyl-[acyl-carrier protein]:NADP+ oxidoreductase | NADP + (R)-3-Hydroxybutanoyl-[acyl-carrier protein] <-> NADPH + Acetoacetyl-ACP | cytosol | 1.1.1.100, 2.3.1.85, 2.3.1.86 | Smed_0745 and Smed_3570 and Smed_5588 and Smed_3034 and Smed_0368 and Smed_2448 and Smed_3652 and Smed_6193 and Smed_3033 and Smed_5749 and Smed_3132 and Smed_1707 and Smed_5537 and Smed_5061 and Smed_3165 | -
fatty-acyl-ACP synthase (n-C14:0ACP), mitochondrial | H2O + 2 NADP + CO2 + Myristoyl-ACP + ACP -> 2 NADPH + 2 H+ + Dodecanoyl-ACP + Malonyl-acyl-carrierprotein- | cytosol | - | - | -
hexanoyl-[acyl-carrier protein]:malonyl-[acyl-carrier-protein] C-acyltransferase (decarboxylating) | H+ + Hexanoyl-ACP + Malonyl-acyl-carrierprotein- -> CO2 + 3-oxooctanoyl-acp + ACP | cytosol | 2.3.1.179, 2.3.1.180, 2.3.1.41 | (Smed_6194 and Smed_1738 and Smed_0829 and Smed_0747) or Smed_3449 | -
(3R)-3-Hydroxyoctanoyl-[acyl-carrier-protein]:NADP+ oxidoreductase | NADP + (R)-3-Hydroxyoctanoyl-[acyl-carrier protein] <-> NADPH + H+ + 3-oxooctanoyl-acp | cytosol | 1.1.1.100, 2.3.1.85, 2.3.1.86 | Smed_0745 and Smed_3570 and Smed_5588 and Smed_0368 and Smed_3034 and Smed_2448 and Smed_3652 and Smed_6193 and Smed_3033 and Smed_5749 and Smed_3132 and Smed_1707 and Smed_5537 and Smed_5061 and Smed_3165 | -
Decanoyl-[acyl-carrier protein]:malonyl-[acyl-carrier-protein] C-acyltransferase (decarboxylating) | Decanoyl-ACP + Malonyl-acyl-carrierprotein- -> CO2 + 3-oxododecanoyl-acp + ACP | cytosol | 2.3.1.179, 2.3.1.180, 2.3.1.41 | (Smed_6194 and Smed_1738 and Smed_0829 and Smed_0747) or Smed_3449 | -
(3R)-3-Hydroxydodecanoyl-[acyl-carrier-protein]:NADP+ oxidoreductase | NADP + D-3-Hydroxydodecanoyl-[acp] <-> NADPH + 3-oxododecanoyl-acp | cytosol | 1.1.1.100, 2.3.1.85, 2.3.1.86 | Smed_0745 and Smed_3570 and Smed_3165 and Smed_5588 and Smed_3034 and Smed_0368 and Smed_2448 and Smed_3652 and Smed_5749 and Smed_3033 and Smed_3132 and Smed_1707 and Smed_5537 and Smed_5061 and Smed_6193 | -
Tetradecanoyl-[acyl-carrier protein]:malonyl-[acyl-carrier-protein] C-acyltransferase (decarboxylating) | Myristoyl-ACP + Malonyl-acyl-carrierprotein- -> CO2 + 3-oxohexadecanoyl-acp + ACP | cytosol | 2.3.1.179, 2.3.1.180, 2.3.1.41 | (Smed_6194 and Smed_1738 and Smed_0829 and Smed_0747) or Smed_3449 | -
(3R)-3-Hydroxypalmitoyl-[acyl-carrier-protein]:NADP+ oxidoreductase | NADP + R-3-hydroxypalmitoyl-acyl-carrierprotein- <-> NADPH + 3-oxohexadecanoyl-acp | cytosol | 1.1.1.100, 2.3.1.85, 2.3.1.86 | Smed_0745 and Smed_3570 and Smed_3165 and Smed_5588 and Smed_0368 and Smed_3034 and Smed_2448 and Smed_6193 and Smed_5061 and Smed_5749 and Smed_3132 and Smed_3033 and Smed_1707 and Smed_3652 and Smed_5537 | -
Octanoyl-[acyl-carrier protein]:malonyl-[acyl-carrier-protein] C-acyltransferase (decarboxylating) | Octanoyl-ACP + Malonyl-acyl-carrierprotein- -> CO2 + 3-oxodecanoyl-acp + ACP | cytosol | 2.3.1.179, 2.3.1.180, 2.3.1.41 | (Smed_6194 and Smed_1738 and Smed_0829 and Smed_0747) or Smed_3449 | -
(3R)-3-Hydroxydecanoyl-[acyl-carrier-protein]:NADP+ oxidoreductase | NADP + (R)-3-Hydroxydecanoyl-[acyl-carrier protein] <-> NADPH + H+ + 3-oxodecanoyl-acp | cytosol | 1.1.1.100, 2.3.1.85, 2.3.1.86 | Smed_0745 and Smed_3570 and Smed_5588 and Smed_0368 and Smed_3034 and Smed_2448 and Smed_3652 and Smed_6193 and Smed_3033 and Smed_5749 and Smed_3132 and Smed_1707 and Smed_5537 and Smed_5061 and Smed_3165 | -
Decanoyl-[acyl-carrier protein]:malonyl-CoA C-acyltransferase(decarboxylating, oxoacyl- and enoyl-reducing) | NADH + 2 H+ + (2E)-Decenoyl-[acp] -> NAD + Decanoyl-ACP | cytosol | 1.3.1.9, 2.3.1.86 | Smed_0512 and Smed_3448 | -
Butyryl-[acyl-carrier protein]:malonyl-CoA C-acyltransferase(decarboxylating, oxoacyl- and enoyl-reducing) | NADH + 2 H+ + But-2-enoyl-[acyl-carrier protein] -> NAD + Butyryl-ACP | cytosol | 1.3.1.9, 2.3.1.86 | Smed_0512 and Smed_3448 | -
rxn07579 | NADH + H+ + (2E)-Octadecenoyl-[acp] <-> NAD + Stearoyl-[acyl-carrier protein] | cytosol | 1.3.1.-, 1.3.1.9 | Smed_0512 and Smed_3448 | -
fatty-acid--CoA ligase (hexadecenoate), peroxisomal | ATP + CoA + hexadecenoate -> PPi + AMP + Hexadecenoyl-CoA | cytosol | - | Smed_0772 and Smed_4336 and Smed_5138 and Smed_0110 and Smed_1438 and Smed_6473 | -
Octanoyl-[acyl-carrier protein]:malonyl-CoA C-acyltransferase(decarboxylating, oxoacyl- and enoyl-reducing) | NADH + H+ + (2E)-Octenoyl-[acp] -> NAD + Octanoyl-ACP | cytosol | 1.3.1.9, 2.3.1.86 | Smed_0512 and Smed_3448 | -
Palmitate:CoA ligase (AMP-forming) | ATP + CoA + Palmitate -> PPi + AMP + H+ + Palmitoyl-CoA | cytosol | 6.2.1.3 | Smed_0772 and Smed_4336 and Smed_5138 and Smed_0110 and Smed_1438 and Smed_6473 | -
Hexadecanoyl-[acyl-carrier protein]:malonyl-CoA C-acyltransferase(decarboxylating, oxoacyl- and enoyl-reducing) | NADH + H+ + (2E)-Hexadecenoyl-[acp] -> NAD + hexadecanoyl-acp | cytosol | 1.3.1.9, 2.3.1.86 | Smed_0512 and Smed_3448 | -
Tetradecanoyl-[acyl-carrier protein]:malonyl-CoA C-acyltransferase(decarboxylating, oxoacyl- and enoyl-reducing) | NADH + 2 H+ + (2E)-Tetradecenoyl-[acp] -> NAD + Myristoyl-ACP | cytosol | 1.3.1.9, 2.3.1.86 | Smed_0512 and Smed_3448 | -
Hexanoyl-[acyl-carrier protein]:malonyl-CoA C-acyltransferase(decarboxylating, oxoacyl- and enoyl-reducing) | NADH + H+ + (2E)-Hexenoyl-[acp] -> NAD + Hexanoyl-ACP | cytosol | 1.3.1.9, 2.3.1.86 | Smed_0512 and Smed_3448 | -

Subsystem: Fatty acid biosynthesis